# Cardiolipin Biosynthesis CL(10:0/a-15:0/a-21:0/22:0) (SMP0179765, PW181457)

Organism: Homo sapiens
Category: Metabolic

## Description
Cardiolipin (CL) is an important component of the inner mitochondrial membrane where it constitutes about 20% of the total lipid composition. It is essential for the optimal function of numerous enzymes that are involved in mitochondrial energy metabolism (Wikipedia). Cardiolipin biosynthesis occurs mainly in the mitochondria, but there also exists an alternative synthesis route for CDP-diacylglycerol that takes place in the endoplasmic reticulum. This second route may supplement this pathway. All membrane-localized enzymes are coloured dark green in the image. First, dihydroxyacetone phosphate (or glycerone phosphate) from glycolysis is used by the cytosolic enzyme glycerol-3-phosphate dehydrogenase [NAD(+)] to synthesize sn-glycerol 3-phosphate. Second, the mitochondrial outer membrane enzyme glycerol-3-phosphate acyltransferase esterifies an acyl-group to the sn-1 position of sn-glycerol 3-phosphate to form 1-acyl-sn-glycerol 3-phosphate (lysophosphatidic acid or LPA). Third, the enzyme 1-acyl-sn-glycerol-3-phosphate acyltransferase converts LPA into phosphatidic acid (PA or 1,2-diacyl-sn-glycerol 3-phosphate) by esterifying an acyl-group to the sn-2 position of the glycerol backbone. PA is then transferred to the inner mitochondrial membrane to continue cardiolipin synthesis. Fourth, magnesium-dependent phosphatidate cytidylyltransferase catalyzes the conversion of PA into CDP-diacylglycerol. Fifth, CDP-diacylglycerol--glycerol-3-phosphate 3-phosphatidyltransferase synthesizes phosphatidylglycerophosphate (PGP). Sixth, phosphatidylglycerophosphatase and protein-tyrosine phosphatase dephosphorylates PGP to form phosphatidylglycerol (PG). Last, cardiolipin synthase catalyzes the synthesis of cardiolipin by transferring a phosphatidyl group from a second CDP-diacylglycerol to PG. It requires a divalent metal cation cofactor.

## References
PMID 16678169, PMID 21173190, PMID 22409430, PMID 18238778, PMID 16460752, PMID 24549054, PMID 7772607, PMID 14702039, PMID 17974005